# Metabolic pathways - Burkholderia pseudomallei 668 (part 3 of 11)
KEGG pathway bpd01100
Organism: Burkholderia pseudomallei 668 (Prokaryotes > Bacteria > Betaproteobacteria > Burkholderia)
The steps and any description are KEGG's general ones. This genome's genes are matched to them by orthology.

Methylcitrate cycle (module M00982, complete in this genome)
4. (Z)-But-2-ene-1,2,3-tricarboxylate <=> (2S,3R)-3-Hydroxybutane-1,2,3-tricarboxylate. (2S,3R)-3-Hydroxybutane-1,2,3-tricarboxylate <=> (Z)-But-2-ene-1,2,3-tricarboxylate + H2O (R04425, EC 4.2.1.99). Catalysed by aconitate hydratase A / 2-methylisocitrate dehydratase: acnA.
5. (2S,3R)-3-Hydroxybutane-1,2,3-tricarboxylate <=> Succinate. (2S,3R)-3-Hydroxybutane-1,2,3-tricarboxylate <=> Pyruvate + Succinate (R00409, EC 4.1.3.30). Catalysed by isocitrate/methylisocitrate lyase: aceA (BURPS668_2470); methylisocitrate lyase: prpB (BURPS668_A0382).
6. Succinate <=> Fumarate. Reaction R02164 (sdhA, sdhB, BURPS668_A3178, sdhC, sdhD), as in step 8 of module M00009.
7. Fumarate <=> (S)-Malate. Reaction R01082 (BURPS668_A0624, fumC), as in step 9 of module M00009.
8. (S)-Malate <=> Oxaloacetate. Reaction R00342 (BURPS668_A2474), as in step 10 of module M00009.

Deoxyribonucleotide biosynthesis, ADP/GDP/CDP/UDP => dATP/dGTP/dCTP/dUTP (module M00053, complete in this genome)
1. ADP <=> dADP. dADP + Thioredoxin disulfide + H2O <=> Thioredoxin + ADP (R02017, EC 1.17.4.1). Catalysed by ribonucleoside-diphosphate reductase alpha chain: nrdA (BURPS668_3474), BURPS668_A0741, nrd (BURPS668_A3210); ribonucleoside-diphosphate reductase beta chain: nrdB (BURPS668_3473).
2. dADP <=> dATP. ATP + dADP <=> ADP + dATP (R01137, EC 2.7.4.6). Catalysed by nucleoside-diphosphate kinase: ndk (BURPS668_2193).
3. New starting compound: GDP <=> dGDP. dGDP + Thioredoxin disulfide + H2O <=> GDP + Thioredoxin (R02019, EC 1.17.4.1). Catalysed by ribonucleoside-diphosphate reductase alpha chain: nrdA, BURPS668_A0741, nrd; ribonucleoside-diphosphate reductase beta chain: nrdB.
4. dGDP <=> dGTP. ATP + dGDP <=> ADP + dGTP (R01857, EC 2.7.4.6). Catalysed by nucleoside-diphosphate kinase: ndk.
5. New starting compound: CDP <=> dCDP. dCDP + Thioredoxin disulfide + H2O <=> Thioredoxin + CDP (R02024, EC 1.17.4.1). Catalysed by ribonucleoside-diphosphate reductase alpha chain: nrdA, BURPS668_A0741, nrd; ribonucleoside-diphosphate reductase beta chain: nrdB.
6. dCDP <=> dCTP. ATP + dCDP <=> ADP + dCTP (R02326, EC 2.7.4.6). Catalysed by nucleoside-diphosphate kinase: ndk.
7. New starting compound: UDP <=> dUDP. dUDP + Thioredoxin disulfide + H2O <=> Thioredoxin + UDP (R02018, EC 1.17.4.1). Catalysed by ribonucleoside-diphosphate reductase alpha chain: nrdA, BURPS668_A0741, nrd; ribonucleoside-diphosphate reductase beta chain: nrdB.
8. dUDP <=> dUTP. ATP + dUDP <=> ADP + dUTP (R02331, EC 2.7.4.6). Catalysed by nucleoside-diphosphate kinase: ndk.

NAD biosynthesis, aspartate => quinolinate => NAD (module M00115, complete in this genome)
1. L-Aspartate <=> Iminoaspartate. L-Aspartate + Oxygen <=> Iminoaspartate + Hydrogen peroxide (R00481, EC 1.4.3.16). Catalysed by L-aspartate oxidase: nadB (BURPS668_0976). Alternatively: L-Aspartate + NAD+ <=> Iminoaspartate + NADH + H+ (R07410, EC 1.4.1.21). Catalysed by aspartate dehydrogenase: BURPS668_A1314. Alternatively: L-Aspartate + NADP+ <=> Iminoaspartate + NADPH + H+ (R07407, EC 1.4.1.21). Catalysed by aspartate dehydrogenase: BURPS668_A1314.
2. Iminoaspartate <=> Quinolinate. Quinolinate + 2 H2O + Orthophosphate <=> Iminoaspartate + Glycerone phosphate (R04292, EC 2.5.1.72). Catalysed by quinolinate synthase: nadA (BURPS668_0974).
3. Quinolinate <=> Nicotinate D-ribonucleotide. Nicotinate D-ribonucleotide + Diphosphate + CO2 <=> Quinolinate + 5-Phospho-alpha-D-ribose 1-diphosphate (R03348, EC 2.4.2.19). Catalysed by nicotinate-nucleotide pyrophosphorylase (carboxylating): nadC (BURPS668_0975).
4. Nicotinate D-ribonucleotide <=> Deamino-NAD+. ATP + Nicotinate D-ribonucleotide <=> Diphosphate + Deamino-NAD+ (R03005, EC 2.7.7.18). Catalysed by nicotinate-nucleotide adenylyltransferase: nadD (BURPS668_1228).
5. Deamino-NAD+ <=> NAD+. ATP + Deamino-NAD+ + Ammonia <=> AMP + Diphosphate + NAD+ (R00189, EC 6.3.1.5). Catalysed by NAD+ synthase: nadE_2 (BURPS668_A2101). Alternatively: ATP + Deamino-NAD+ + L-Glutamine + H2O <=> AMP + Diphosphate + NAD+ + L-Glutamate (R00257, EC 6.3.5.1). Catalysed by NAD+ synthase (glutamine-hydrolysing): nadE_1 (BURPS668_1084).

Benzoate degradation, benzoate => catechol / methylbenzoate => methylcatechol (module M00551, complete in this genome)
1. Benzoate <=> (1R,6S)-1,6-Dihydroxycyclohexa-2,4-diene-1-carboxylate. Benzoate + NADH + H+ + Oxygen <=> (1R,6S)-1,6-Dihydroxycyclohexa-2,4-diene-1-carboxylate + NAD+ (R05621, EC 1.14.12.10). Catalysed by benzoate/toluate 1,2-dioxygenase subunit alpha: benA (BURPS668_A2725); benzoate/toluate 1,2-dioxygenase subunit beta: benB (BURPS668_A2726); benzoate/toluate 1,2-dioxygenase reductase component: benC (BURPS668_A2727).
2. (1R,6S)-1,6-Dihydroxycyclohexa-2,4-diene-1-carboxylate <=> Catechol. (1R,6S)-1,6-Dihydroxycyclohexa-2,4-diene-1-carboxylate + NAD+ <=> Catechol + NADH + CO2 + H+ (R00813, EC 1.3.1.25). Catalysed by dihydroxycyclohexadiene carboxylate dehydrogenase: benD (BURPS668_A2728).
3. New starting compound: Toluate <=> cis-1,2-Dihydroxy-4-methylcyclohexa-3,5-diene-1-carboxylate. Toluate + Oxygen + NADH + H+ <=> cis-1,2-Dihydroxy-4-methylcyclohexa-3,5-diene-1-carboxylate + NAD+ (R05290, EC 1.14.12.-). Catalysed by benzoate/toluate 1,2-dioxygenase subunit alpha: benA; benzoate/toluate 1,2-dioxygenase subunit beta: benB; benzoate/toluate 1,2-dioxygenase reductase component: benC.
4. cis-1,2-Dihydroxy-4-methylcyclohexa-3,5-diene-1-carboxylate <=> 4-Methylcatechol. cis-1,2-Dihydroxy-4-methylcyclohexa-3,5-diene-1-carboxylate + NAD+ <=> 4-Methylcatechol + CO2 + NADH + H+ (R05292, EC 1.3.1.67). Catalysed by dihydroxycyclohexadiene carboxylate dehydrogenase: benD.
5. New starting compound: o-Toluate <=> 1,2-Dihydroxy-6-methylcyclohexa-3,5-dienecarboxylate. o-Toluate + Oxygen + NADH + H+ <=> 1,2-Dihydroxy-6-methylcyclohexa-3,5-dienecarboxylate + NAD+ (R05428, EC 1.14.12.-). Catalysed by benzoate/toluate 1,2-dioxygenase subunit alpha: benA; benzoate/toluate 1,2-dioxygenase subunit beta: benB; benzoate/toluate 1,2-dioxygenase reductase component: benC.
6. 1,2-Dihydroxy-6-methylcyclohexa-3,5-dienecarboxylate <=> 2,3-Dihydroxytoluene. 1,2-Dihydroxy-6-methylcyclohexa-3,5-dienecarboxylate + NAD+ <=> 2,3-Dihydroxytoluene + NADH + CO2 + H+ (R05314, EC 1.3.1.68). Catalysed by dihydroxycyclohexadiene carboxylate dehydrogenase: benD.
7. New starting compound: m-Methylbenzoate <=> 1,6-Dihydroxy-5-methylcyclohexa-2,4-dienecarboxylate. m-Methylbenzoate + NADH + Oxygen + H+ <=> 1,6-Dihydroxy-5-methylcyclohexa-2,4-dienecarboxylate + NAD+ (R05665, EC 1.14.12.-). Catalysed by benzoate/toluate 1,2-dioxygenase subunit alpha: benA; benzoate/toluate 1,2-dioxygenase subunit beta: benB; benzoate/toluate 1,2-dioxygenase reductase component: benC.
8. 1,6-Dihydroxy-5-methylcyclohexa-2,4-dienecarboxylate <=> 2,3-Dihydroxytoluene. 1,6-Dihydroxy-5-methylcyclohexa-2,4-dienecarboxylate + NAD+ <=> 2,3-Dihydroxytoluene + CO2 + NADH + H+ (R05309, EC 1.3.1.-). Catalysed by dihydroxycyclohexadiene carboxylate dehydrogenase: benD.

Ubiquinone biosynthesis, O2-independent, prokaryotes, chorismate (+ polyprenyl-PP) => ubiquinol (module M00989, complete in this genome)
1. Chorismate <=> 4-Hydroxybenzoate. Reaction R01302 (ubiC, BURPS668_A2975), as in step 1 of module M00117.
2. 4-Hydroxybenzoate + all-trans-Polyprenyl diphosphate <=> 4-Hydroxy-3-polyprenylbenzoate. Reaction R05000 (ubiA), as in step 2 of module M00117.
3. 4-Hydroxy-3-polyprenylbenzoate <=> 2-Polyprenylphenol. Reaction R04985 (ubiD, ubiX), as in step 3 of module M00117.
4. 2-Polyprenylphenol <=> 2-Polyprenyl-6-hydroxyphenol. 2-Polyprenylphenol + Prephenate + Acceptor <=> 2-Polyprenyl-6-hydroxyphenol + Phenylpyruvate + CO2 + Reduced acceptor (R13439, EC 1.97.1.15). Catalysed by 2-(all-trans-polyprenyl)phenol 6-hydroxylase (prephenate) UbiU: BURPS668_2692; 2-(all-trans-polyprenyl)phenol 6-hydroxylase (prephenate) UbiV: BURPS668_2691.
5. 2-Polyprenyl-6-hydroxyphenol <=> 2-Polyprenyl-6-methoxyphenol. Reaction R08769 (ubiG), as in step 5 of module M00117.
6. 2-Polyprenyl-6-methoxyphenol <=> 2-Methoxy-6-all-trans-polyprenyl-1,4-benzoquinol. 2-Polyprenyl-6-methoxyphenol + Prephenate + Acceptor <=> 2-Methoxy-6-all-trans-polyprenyl-1,4-benzoquinol + Phenylpyruvate + CO2 + Reduced acceptor (R13440, EC 1.97.1.15). Catalysed by 2-(all-trans-polyprenyl)phenol 6-hydroxylase (prephenate) UbiU: BURPS668_2692; 2-(all-trans-polyprenyl)phenol 6-hydroxylase (prephenate) UbiV: BURPS668_2691.
7. 2-Methoxy-6-all-trans-polyprenyl-1,4-benzoquinol <=> 5-Methoxy-2-methyl-3-(all-trans-polyprenyl)benzene-1,4-diol. Reaction R09737 (ubiE), as in step 7 of module M00117.
8. 5-Methoxy-2-methyl-3-(all-trans-polyprenyl)benzene-1,4-diol <=> 3-Demethylubiquinol. 5-Methoxy-2-methyl-3-(all-trans-polyprenyl)benzene-1,4-diol + Prephenate + Acceptor <=> 3-Demethylubiquinol + Phenylpyruvate + CO2 + Reduced acceptor (R13441, EC 1.97.1.15). Catalysed by 2-(all-trans-polyprenyl)phenol 6-hydroxylase (prephenate) UbiU: BURPS668_2692; 2-(all-trans-polyprenyl)phenol 6-hydroxylase (prephenate) UbiV: BURPS668_2691.
9. 3-Demethylubiquinol <=> Ubiquinol. Reaction R12657 (ubiG), as in step 9 of module M00117.

PreQ1 biosynthesis, GTP => 7-Aminomethyl-7-deazaguanine (module M00988, complete in this genome)
1. GTP <=> Formamidopyrimidine nucleoside triphosphate. Reaction R00428 (folE, BURPS668_A1761, BURPS668_A2146, BURPS668_A2533), as in step 1 of module M00126.
2. Formamidopyrimidine nucleoside triphosphate <=> 2,5-Diaminopyrimidine nucleoside triphosphate. Reaction R05046 (folE, BURPS668_A1761, BURPS668_A2146, BURPS668_A2533), as in step 2 of module M00126.
3. 2,5-Diaminopyrimidine nucleoside triphosphate <=> 2,5-Diamino-6-(5'-triphosphoryl-3',4'-trihydroxy-2'-oxopentyl)-amino-4-oxopyrimidine. Reaction R05048 (folE, BURPS668_A1761, BURPS668_A2146, BURPS668_A2533), as in step 3 of module M00126.
4. 2,5-Diamino-6-(5'-triphosphoryl-3',4'-trihydroxy-2'-oxopentyl)-amino-4-oxopyrimidine <=> 7,8-Dihydroneopterin 3'-triphosphate. Reaction R04639 (folE, BURPS668_A1761, BURPS668_A2146, BURPS668_A2533), as in step 4 of module M00126.
5. 7,8-Dihydroneopterin 3'-triphosphate <=> 6-Carboxy-5,6,7,8-tetrahydropterin. 7,8-Dihydroneopterin 3'-triphosphate + H2O <=> 6-Carboxy-5,6,7,8-tetrahydropterin + Acetaldehyde + Triphosphate (R09959, EC 4.1.2.50). Catalysed by 6-pyruvoyltetrahydropterin/6-carboxytetrahydropterin synthase: BURPS668_0163.
6. 6-Carboxy-5,6,7,8-tetrahydropterin <=> 7-Carboxy-7-carbaguanine. 6-Carboxy-5,6,7,8-tetrahydropterin <=> 7-Carboxy-7-carbaguanine + Ammonia (R10002, EC 4.3.99.3). Catalysed by 7-carboxy-7-deazaguanine synthase: BURPS668_0162.
7. 7-Carboxy-7-carbaguanine <=> 7-Cyano-7-carbaguanine. 2 ATP + Ammonia + 7-Carboxy-7-carbaguanine <=> 2 AMP + 2 Diphosphate + 7-Cyano-7-carbaguanine (R09978, EC 6.3.4.20). Catalysed by 7-cyano-7-deazaguanine synthase: BURPS668_0161.
8. 7-Cyano-7-carbaguanine <=> 7-Aminomethyl-7-carbaguanine. 7-Aminomethyl-7-carbaguanine + 2 NADP+ <=> 7-Cyano-7-carbaguanine + 2 NADPH + 2 H+ (R07605, EC 1.7.1.13). Catalysed by 7-cyano-7-deazaguanine reductase: queF (BURPS668_0661).

Shikimate pathway, phosphoenolpyruvate + erythrose-4P => chorismate (module M00022, complete in this genome)
1. Phosphoenolpyruvate + D-Erythrose 4-phosphate <=> 2-Dehydro-3-deoxy-D-arabino-heptonate 7-phosphate. Phosphoenolpyruvate + D-Erythrose 4-phosphate + H2O <=> 2-Dehydro-3-deoxy-D-arabino-heptonate 7-phosphate + Orthophosphate (R01826, EC 2.5.1.54). Catalysed by 3-deoxy-7-phosphoheptulonate synthase: aroG (BURPS668_3292), aroG (BURPS668_A1837).
2. 2-Dehydro-3-deoxy-D-arabino-heptonate 7-phosphate <=> 3-Dehydroquinate. 2-Dehydro-3-deoxy-D-arabino-heptonate 7-phosphate <=> 3-Dehydroquinate + Orthophosphate (R03083, EC 4.2.3.4). Catalysed by 3-dehydroquinate synthase: aroB (BURPS668_3699).
3. 3-Dehydroquinate <=> 3-Dehydroshikimate. 3-Dehydroquinate <=> 3-Dehydroshikimate + H2O (R03084, EC 4.2.1.10). Catalysed by 3-dehydroquinate dehydratase II: BURPS668_3464, BURPS668_A0579.
4. 3-Dehydroshikimate <=> Shikimate. Shikimate + NADP+ <=> 3-Dehydroshikimate + NADPH + H+ (R02413, EC 1.1.1.25). Catalysed by shikimate dehydrogenase: aroE (BURPS668_3458).
5. Shikimate <=> Shikimate 3-phosphate. ATP + Shikimate <=> ADP + Shikimate 3-phosphate (R02412, EC 2.7.1.71). Catalysed by shikimate kinase: aroK (BURPS668_3700).
6. Shikimate 3-phosphate <=> 5-O-(1-Carboxyvinyl)-3-phosphoshikimate. Phosphoenolpyruvate + Shikimate 3-phosphate <=> Orthophosphate + 5-O-(1-Carboxyvinyl)-3-phosphoshikimate (R03460, EC 2.5.1.19). Catalysed by 3-phosphoshikimate 1-carboxyvinyltransferase: aroA (BURPS668_0720), aroA (BURPS668_0721), BURPS668_0801, BURPS668_2884.
7. 5-O-(1-Carboxyvinyl)-3-phosphoshikimate <=> Chorismate. 5-O-(1-Carboxyvinyl)-3-phosphoshikimate <=> Chorismate + Orthophosphate (R01714, EC 4.2.3.5). Catalysed by chorismate synthase: aroC (BURPS668_1689).

Betaine degradation, bacteria, betaine => pyruvate (module M00975, complete in this genome)
1. Betaine <=> N,N-Dimethylglycine. Betaine + NADH + H+ + Oxygen <=> N,N-Dimethylglycine + NAD+ + Formaldehyde + H2O (R13016, EC 1.14.13.251). Catalysed by glycine betaine monooxygenase A: BURPS668_A0835; glycine betaine monooxygenase B: BURPS668_A0836.
2. N,N-Dimethylglycine <=> Sarcosine. N,N-Dimethylglycine + 2 Oxidized ferredoxin + H2O <=> Sarcosine + Formaldehyde + 2 Reduced ferredoxin + 2 H+ (R13028, EC 1.5.7.3). Catalysed by N,N-dimethylglycine/sarcosine dehydrogenase: BURPS668_A0831; N,N-dimethylglycine/sarcosine dehydrogenase ferredoxin subunit: BURPS668_A0832; N,N-dimethylglycine/sarcosine catabolism electron transfer flavoprotein subunit alpha: BURPS668_A0833; N,N-dimethylglycine/sarcosine catabolism electron transfer flavoprotein subunit beta: BURPS668_A0834.
3. Sarcosine <=> Glycine. Sarcosine + H2O + Oxygen <=> Glycine + Formaldehyde + Hydrogen peroxide (R00610, EC 1.5.3.1). Catalysed by sarcosine oxidase, subunit alpha: BURPS668_A1952; sarcosine oxidase, subunit beta: BURPS668_A1954; sarcosine oxidase, subunit delta: BURPS668_A1953; sarcosine oxidase, subunit gamma: BURPS668_A1951. Alternatively: Sarcosine + Tetrahydrofolate + Oxygen <=> Glycine + 5,10-Methylenetetrahydrofolate + Hydrogen peroxide (R12967, EC 1.5.3.24). Catalysed by sarcosine oxidase, subunit alpha: BURPS668_A1952; sarcosine oxidase, subunit beta: BURPS668_A1954; sarcosine oxidase, subunit delta: BURPS668_A1953; sarcosine oxidase, subunit gamma: BURPS668_A1951. Alternatively: Sarcosine + 2 Oxidized ferredoxin + H2O <=> Glycine + Formaldehyde + 2 Reduced ferredoxin + 2 H+ (R13029, EC 1.5.7.3). Catalysed by N,N-dimethylglycine/sarcosine dehydrogenase: BURPS668_A0831; N,N-dimethylglycine/sarcosine dehydrogenase ferredoxin subunit: BURPS668_A0832; N,N-dimethylglycine/sarcosine catabolism electron transfer flavoprotein subunit alpha: BURPS668_A0833; N,N-dimethylglycine/sarcosine catabolism electron transfer flavoprotein subunit beta: BURPS668_A0834.
4. Glycine <=> L-Serine. 5,10-Methylenetetrahydrofolate + Glycine + H2O <=> Tetrahydrofolate + L-Serine (R00945, EC 2.1.2.1). Catalysed by glycine hydroxymethyltransferase: glyA_1 (BURPS668_3196), glyA_2 (BURPS668_A0828).
5. L-Serine <=> Pyruvate. L-Serine <=> Pyruvate + Ammonia (R00220, EC 4.3.1.17, 4.3.1.19). Catalysed by L-serine dehydratase: sdaA (BURPS668_3931), sdaA (BURPS668_A1955); threonine dehydratase: ilvA (BURPS668_0662), BURPS668_2364, ilvA (BURPS668_A1809).

UDP-MurNAc biosynthesis, Fru-6P => UDP-MurNAc (module M00995, complete in this genome)
1. D-Fructose 6-phosphate <=> D-Glucosamine 6-phosphate. L-Glutamine + D-Fructose 6-phosphate <=> L-Glutamate + D-Glucosamine 6-phosphate (R00768, EC 2.6.1.16). Catalysed by glutamine---fructose-6-phosphate transaminase (isomerizing): glmS (BURPS668_0323), BURPS668_0536, glmS (BURPS668_1427), glmS (BURPS668_A2892).
2. D-Glucosamine 6-phosphate <=> alpha-D-Glucosamine 1-phosphate. alpha-D-Glucosamine 1-phosphate <=> D-Glucosamine 6-phosphate (R02060, EC 5.4.2.10). Catalysed by phosphoglucosamine mutase: glmM (BURPS668_1484).
3. alpha-D-Glucosamine 1-phosphate <=> N-Acetyl-alpha-D-glucosamine 1-phosphate. Acetyl-CoA + alpha-D-Glucosamine 1-phosphate <=> CoA + N-Acetyl-alpha-D-glucosamine 1-phosphate (R05332, EC 2.3.1.157). Catalysed by bifunctional UDP-N-acetylglucosamine pyrophosphorylase / glucosamine-1-phosphate N-acetyltransferase: glmU (BURPS668_0324).
4. N-Acetyl-alpha-D-glucosamine 1-phosphate <=> UDP-N-acetyl-alpha-D-glucosamine. UTP + N-Acetyl-alpha-D-glucosamine 1-phosphate <=> Diphosphate + UDP-N-acetyl-alpha-D-glucosamine (R00416, EC 2.7.7.23). Catalysed by bifunctional UDP-N-acetylglucosamine pyrophosphorylase / glucosamine-1-phosphate N-acetyltransferase: glmU.
5. UDP-N-acetyl-alpha-D-glucosamine <=> UDP-N-acetyl-3-(1-carboxyvinyl)-D-glucosamine. Phosphoenolpyruvate + UDP-N-acetyl-alpha-D-glucosamine <=> UDP-N-acetyl-3-(1-carboxyvinyl)-D-glucosamine + Orthophosphate (R00660, EC 2.5.1.7). Catalysed by UDP-N-acetylglucosamine 1-carboxyvinyltransferase: murA (BURPS668_3668), BURPS668_A1443.
6. UDP-N-acetyl-3-(1-carboxyvinyl)-D-glucosamine <=> UDP-N-acetylmuramate. UDP-N-acetylmuramate + NAD+ <=> UDP-N-acetyl-3-(1-carboxyvinyl)-D-glucosamine + NADH + H+ (R03191, EC 1.3.1.98). Catalysed by UDP-N-acetylmuramate dehydrogenase: murB (BURPS668_0916). Alternatively: UDP-N-acetylmuramate + NADP+ <=> UDP-N-acetyl-3-(1-carboxyvinyl)-D-glucosamine + NADPH + H+ (R03192, EC 1.3.1.98). Catalysed by UDP-N-acetylmuramate dehydrogenase: murB.

Tryptophan biosynthesis, chorismate => tryptophan (module M00023, complete in this genome)
1. Chorismate <=> Anthranilate. Chorismate + Ammonia <=> Anthranilate + Pyruvate + H2O (R00985, EC 4.1.3.27). Catalysed by anthranilate synthase component I: pabB (BURPS668_3556); anthranilate synthase component II: pabA (BURPS668_3557). Alternatively: Chorismate + L-Glutamine <=> Anthranilate + Pyruvate + L-Glutamate (R00986, EC 4.1.3.27). Catalysed by anthranilate synthase component I: pabB; anthranilate synthase component II: pabA.
2. Anthranilate <=> N-(5-Phospho-D-ribosyl)anthranilate. N-(5-Phospho-D-ribosyl)anthranilate + Diphosphate <=> Anthranilate + 5-Phospho-alpha-D-ribose 1-diphosphate (R01073, EC 2.4.2.18). Catalysed by anthranilate phosphoribosyltransferase: trpD (BURPS668_3558).
3. N-(5-Phospho-D-ribosyl)anthranilate <=> 1-(2-Carboxyphenylamino)-1-deoxy-D-ribulose 5-phosphate (R03509, EC 5.3.1.24). Catalysed by phosphoribosylanthranilate isomerase: trpF (BURPS668_A2446).
4. 1-(2-Carboxyphenylamino)-1-deoxy-D-ribulose 5-phosphate <=> Indoleglycerol phosphate. 1-(2-Carboxyphenylamino)-1-deoxy-D-ribulose 5-phosphate <=> Indoleglycerol phosphate + CO2 + H2O (R03508, EC 4.1.1.48). Catalysed by indole-3-glycerol phosphate synthase: trpC (BURPS668_3559).
5. Indoleglycerol phosphate <=> L-Tryptophan. L-Serine + Indoleglycerol phosphate <=> L-Tryptophan + D-Glyceraldehyde 3-phosphate + H2O (R02722, EC 4.2.1.20). Catalysed by tryptophan synthase alpha chain: trpA (BURPS668_A2443); tryptophan synthase beta chain: trpB (BURPS668_A2445).

Ornithine biosynthesis, glutamate => ornithine (module M00028, complete in this genome)
1. L-Glutamate <=> N-Acetyl-L-glutamate. Acetyl-CoA + L-Glutamate <=> CoA + N-Acetyl-L-glutamate (R00259, EC 2.3.1.1). Catalysed by glutamate N-acetyltransferase / amino-acid N-acetyltransferase: argJ (BURPS668_3514); amino-acid N-acetyltransferase: argA (BURPS668_2643).
2. N-Acetyl-L-glutamate <=> N-Acetyl-L-glutamate 5-phosphate. ATP + N-Acetyl-L-glutamate <=> ADP + N-Acetyl-L-glutamate 5-phosphate (R02649, EC 2.7.2.8). Catalysed by acetylglutamate kinase: argB (BURPS668_0185).
3. N-Acetyl-L-glutamate 5-phosphate <=> N-Acetyl-L-glutamate 5-semialdehyde. N-Acetyl-L-glutamate 5-semialdehyde + Orthophosphate + NADP+ <=> N-Acetyl-L-glutamate 5-phosphate + NADPH + H+ (R03443, EC 1.2.1.38). Catalysed by N-acetyl-gamma-glutamyl-phosphate reductase: argC (BURPS668_3793).
4. N-Acetyl-L-glutamate 5-semialdehyde <=> N-Acetylornithine. N-Acetylornithine + 2-Oxoglutarate <=> N-Acetyl-L-glutamate 5-semialdehyde + L-Glutamate (R02283, EC 2.6.1.11). Catalysed by acetylornithine/N-succinyldiaminopimelate aminotransferase: argD.
5. N-Acetylornithine <=> L-Ornithine. N-Acetylornithine + H2O <=> Acetate + L-Ornithine (R00669, EC 3.5.1.16). Catalysed by acetylornithine deacetylase: argE (BURPS668_2363). Alternatively: N-Acetylornithine + L-Glutamate <=> L-Ornithine + N-Acetyl-L-glutamate (R02282, EC 2.3.1.35). Catalysed by glutamate N-acetyltransferase / amino-acid N-acetyltransferase: argJ.

Glyoxylate cycle (module M00012, complete in this genome)
1. Acetyl-CoA + Oxaloacetate <=> Citrate. Reaction R00351 (BURPS668_0942, gltA, prpC), as in step 1 of module M00009.
2. Citrate <=> cis-Aconitate. Reaction R01325 (acnA), as in step 2 of module M00009.
3. cis-Aconitate <=> Isocitrate. Reaction R01900 (acnA), as in step 2 of module M00009.
4. Isocitrate <=> Glyoxylate. Isocitrate <=> Succinate + Glyoxylate (R00479, EC 4.1.3.1). Catalysed by isocitrate/methylisocitrate lyase: aceA.
5. Acetyl-CoA + Glyoxylate <=> (S)-Malate. (S)-Malate + CoA <=> Acetyl-CoA + H2O + Glyoxylate (R00472, EC 2.3.3.9). Catalysed by malate synthase: aceB (BURPS668_2475).
6. (S)-Malate <=> Oxaloacetate. Reaction R00342 (BURPS668_A2474), as in step 10 of module M00009.

Threonine biosynthesis, aspartate => homoserine => threonine (module M00018, complete in this genome)
1. L-Aspartate <=> 4-Phospho-L-aspartate. Reaction R00480 (BURPS668_2540), as in step 1 of module M00016.
2. 4-Phospho-L-aspartate <=> L-Aspartate 4-semialdehyde. Reaction R02291 (asd), as in step 2 of module M00016.
3. L-Aspartate 4-semialdehyde <=> L-Homoserine. L-Homoserine + NAD+ <=> L-Aspartate 4-semialdehyde + NADH + H+ (R01773, EC 1.1.1.3). Catalysed by homoserine dehydrogenase: hom (BURPS668_2232). Alternatively: L-Homoserine + NADP+ <=> L-Aspartate 4-semialdehyde + NADPH + H+ (R01775, EC 1.1.1.3). Catalysed by homoserine dehydrogenase: hom.
4. L-Homoserine <=> O-Phospho-L-homoserine. ATP + L-Homoserine <=> ADP + O-Phospho-L-homoserine (R01771, EC 2.7.1.39). Catalysed by homoserine kinase type II: thrB (BURPS668_A2556).
5. O-Phospho-L-homoserine <=> L-Threonine. O-Phospho-L-homoserine + H2O <=> L-Threonine + Orthophosphate (R01466, EC 4.2.3.1). Catalysed by threonine synthase: thrC (BURPS668_2231).

Pyrimidine deoxyribonucleotide biosynthesis, UDP => dTTP (module M00938, complete in this genome)
1. UDP <=> dUDP. Reaction R02018 (nrdA, BURPS668_A0741, nrd, nrdB), as in step 7 of module M00053.
2. dUDP <=> dUTP. Reaction R02331 (ndk), as in step 8 of module M00053.
3. dUTP <=> dUMP. dUTP + H2O <=> dUMP + Diphosphate (R02100, EC 3.6.1.23). Catalysed by dUTP diphosphatase: dut (BURPS668_0964).
4. dUMP <=> dTMP. dUMP + 5,10-Methylenetetrahydrofolate <=> Dihydrofolate + dTMP (R02101, EC 2.1.1.45). Catalysed by thymidylate synthase: thyA (BURPS668_2833), BURPS668_A1563.
5. dTMP <=> dTDP. ATP + dTMP <=> ADP + dTDP (R02094, EC 2.7.4.9). Catalysed by dTMP kinase: tmk (BURPS668_2281).
6. dTDP <=> dTTP. ATP + dTDP <=> ADP + dTTP (R02093, EC 2.7.4.6). Catalysed by nucleoside-diphosphate kinase: ndk.

Adenine ribonucleotide degradation, AMP => Urate (module M00958, complete in this genome)
1. AMP <=> IMP. Reaction R00181. No gene is listed for this step.
2. IMP <=> Inosine. IMP + H2O <=> Inosine + Orthophosphate (R01126, EC 3.1.3.5). Catalysed by 5'/3'-nucleotidase: surE (BURPS668_2201).
3. From the substrate of step 1: AMP <=> Adenosine. AMP + H2O <=> Adenosine + Orthophosphate (R00183, EC 3.1.3.5). Catalysed by 5'/3'-nucleotidase: surE.
4. Adenosine <=> Inosine. Adenosine + H2O <=> Inosine + Ammonia (R01560, EC 3.5.4.4). Catalysed by purine-nucleoside/S-methyl-5'-thioadenosine phosphorylase / adenosine deaminase: BURPS668_2167.
5. Inosine <=> Hypoxanthine. Inosine + Orthophosphate <=> Hypoxanthine + alpha-D-Ribose 1-phosphate (R01863, EC 2.4.2.1). Catalysed by purine-nucleoside/S-methyl-5'-thioadenosine phosphorylase / adenosine deaminase: BURPS668_2167.
6. Hypoxanthine <=> Xanthine. Hypoxanthine + NAD+ + H2O <=> Xanthine + NADH + H+ (R01768, EC 1.17.1.4). Catalysed by xanthine dehydrogenase small subunit: xdhA (BURPS668_3160); xanthine dehydrogenase large subunit: xdhB (BURPS668_3159).
7. Xanthine <=> Urate. Xanthine + NAD+ + H2O <=> Urate + NADH + H+ (R02103, EC 1.17.1.4). Catalysed by xanthine dehydrogenase small subunit: xdhA; xanthine dehydrogenase large subunit: xdhB.

Guanine ribonucleotide biosynthesis, IMP => GDP,GTP (module M00050, complete in this genome)
1. IMP <=> Xanthosine 5'-phosphate. IMP + NAD+ + H2O <=> Xanthosine 5'-phosphate + NADH + H+ (R01130, EC 1.1.1.205). Catalysed by IMP dehydrogenase: guaB (BURPS668_2405).
2. Xanthosine 5'-phosphate <=> GMP. ATP + Xanthosine 5'-phosphate + Ammonia <=> AMP + Diphosphate + GMP (R01230, EC 6.3.5.2). Catalysed by GMP synthase (glutamine-hydrolysing): guaA (BURPS668_2402), BURPS668_4011. Alternatively: ATP + Xanthosine 5'-phosphate + L-Glutamine + H2O <=> AMP + Diphosphate + GMP + L-Glutamate (R01231, EC 6.3.5.2). Catalysed by GMP synthase (glutamine-hydrolysing): guaA, BURPS668_4011.
3. GMP <=> GDP. ATP + GMP <=> ADP + GDP (R00332, EC 2.7.4.8). Catalysed by guanylate kinase: gmk (BURPS668_2949).
4. GDP <=> GTP. ATP + GDP <=> ADP + GTP (R00330, EC 2.7.4.6). Catalysed by nucleoside-diphosphate kinase: ndk.

Pyrimidine ribonucleotide biosynthesis, UMP => UDP/UTP,CDP/CTP (module M00052, complete in this genome)
1. UMP <=> UDP. ATP + UMP <=> ADP + UDP (R00158, EC 2.7.4.22). Catalysed by uridylate kinase: pyrH (BURPS668_2435).
2. UDP <=> UTP. ATP + UDP <=> ADP + UTP (R00156, EC 2.7.4.6). Catalysed by nucleoside-diphosphate kinase: ndk.
3. UTP <=> CTP. ATP + UTP + Ammonia <=> ADP + Orthophosphate + CTP (R00571, EC 6.3.4.2). Catalysed by CTP synthase: pyrG (BURPS668_2579). Alternatively: ATP + UTP + L-Glutamine + H2O <=> ADP + Orthophosphate + CTP + L-Glutamate (R00573, EC 6.3.4.2). Catalysed by CTP synthase: pyrG.
4. CTP <=> CDP. ATP + CDP <=> ADP + CTP (R00570, EC 2.7.4.6). Catalysed by nucleoside-diphosphate kinase: ndk.

ADP-LDmanHep biosynthesis, sedoheptulose-7P => ADP-LDmanHep (module M00064, complete in this genome)
1. Sedoheptulose 7-phosphate <=> D-glycero-beta-D-manno-Heptose 7-phosphate (R05645, EC 5.3.1.28). Catalysed by D-sedoheptulose 7-phosphate isomerase: gmhA (BURPS668_3242), gmhA (BURPS668_3818).
2. D-glycero-beta-D-manno-Heptose 7-phosphate <=> D-glycero-beta-D-manno-Heptose 1,7-bisphosphate. ATP + D-glycero-beta-D-manno-Heptose 7-phosphate <=> ADP + D-glycero-beta-D-manno-Heptose 1,7-bisphosphate (R05646, EC 2.7.1.167). Catalysed by D-glycero-beta-D-manno-heptose-7-phosphate kinase: rfaE_1 (BURPS668_2877).
3. D-glycero-beta-D-manno-Heptose 1,7-bisphosphate <=> D-glycero-beta-D-manno-Heptose 1-phosphate. D-glycero-beta-D-manno-Heptose 1,7-bisphosphate + H2O <=> D-glycero-beta-D-manno-Heptose 1-phosphate + Orthophosphate (R05647, EC 3.1.3.82). Catalysed by D-glycero-D-manno-heptose 1,7-bisphosphate phosphatase: BURPS668_0700, wcbN (BURPS668_3240), BURPS668_A3171.
4. D-glycero-beta-D-manno-Heptose 1-phosphate <=> ADP-D-glycero-beta-D-manno-heptose. ATP + D-glycero-beta-D-manno-Heptose 1-phosphate <=> Diphosphate + ADP-D-glycero-beta-D-manno-heptose (R05644, EC 2.7.7.70). Catalysed by D-glycero-beta-D-manno-heptose 1-phosphate adenylyltransferase: BURPS668_0425.
5. ADP-D-glycero-beta-D-manno-heptose <=> ADP-L-glycero-beta-D-manno-heptose (R05176, EC 5.1.3.20). Catalysed by ADP-L-glycero-D-manno-heptose 6-epimerase: rfaD (BURPS668_2876).

Tyrosine degradation, tyrosine => homogentisate (module M00044, complete in this genome)
1. L-Tyrosine <=> 3-(4-Hydroxyphenyl)pyruvate. L-Tyrosine + 2-Oxoglutarate <=> 3-(4-Hydroxyphenyl)pyruvate + L-Glutamate (R00734, EC 2.6.1.57, 2.6.1.9). Catalysed by histidinol-phosphate aminotransferase: hisC, BURPS668_1993; aromatic-amino-acid transaminase: tyrB-2 (BURPS668_A0603), tyrB (BURPS668_A1187), tyrB (BURPS668_A3097).
2. 3-(4-Hydroxyphenyl)pyruvate <=> Homogentisate. 3-(4-Hydroxyphenyl)pyruvate + Oxygen <=> Homogentisate + CO2 (R02521, EC 1.13.11.27). Catalysed by 4-hydroxyphenylpyruvate dioxygenase: hppD (BURPS668_3784).
3. Homogentisate <=> 4-Maleylacetoacetate. Homogentisate + Oxygen <=> 4-Maleylacetoacetate (R02519, EC 1.13.11.5). Catalysed by homogentisate 1,2-dioxygenase: hmgA (BURPS668_3174).
4. 4-Maleylacetoacetate <=> 4-Fumarylacetoacetate (R03181, EC 5.2.1.2). Catalysed by maleylacetoacetate isomerase: maiA (BURPS668_0560).
5. 4-Fumarylacetoacetate <=> Acetoacetate + Fumarate. Acetoacetate + Fumarate <=> 4-Fumarylacetoacetate + H2O (R01364, EC 3.7.1.2). Catalysed by fumarylacetoacetase: fahA (BURPS668_3173); fumarylacetoacetate (FAA) hydrolase: BURPS668_0418.
